# Biosynthesis of secondary metabolites - Microbacterium wangchenii (part 2 of 2)
KEGG pathway mwa01110
Organism: Microbacterium wangchenii (Prokaryotes > Bacteria > Actinomycetota > Microbacterium)
Projected from a reference pathway through KEGG orthologs, so not all of it need apply to this organism.

[Further reactions]
  Pyruvate <=> Acetyl-CoA. Pyruvate + CoA + NAD+ <=> Acetyl-CoA + CO2 + NADH + H+ (R00209, EC 1.2.1.104). Catalysed by pyruvate dehydrogenase E1 component: aceE (E4K62_09380); dihydrolipoyl dehydrogenase: lpdA; pyruvate dehydrogenase E2 component (dihydrolipoyllysine-residue acetyltransferase): sucB (E4K62_09065), E4K62_15365.
  Oxaloacetate <=> Phosphoenolpyruvate. GTP + Oxaloacetate <=> GDP + Phosphoenolpyruvate + CO2 (R00431, EC 4.1.1.32). Catalysed by phosphoenolpyruvate carboxykinase (GTP): E4K62_04530.
  Oxaloacetate <=> Phosphoenolpyruvate. ITP + Oxaloacetate <=> IDP + Phosphoenolpyruvate + CO2 (R00726, EC 4.1.1.32). Catalysed by phosphoenolpyruvate carboxykinase (GTP): E4K62_04530.
  Sinapyl alcohol <=> Syringyl lignin (R03919, EC 1.11.1.21). Catalysed by catalase-peroxidase: katG (E4K62_05065).
  L-Tyrosine <=> 3-(4-Hydroxyphenyl)pyruvate. L-Tyrosine + 2-Oxoglutarate <=> 3-(4-Hydroxyphenyl)pyruvate + L-Glutamate (R00734, EC 2.6.1.1, 2.6.1.9). Catalysed by aspartate aminotransferase: E4K62_14345; histidinol-phosphate aminotransferase: E4K62_06245, E4K62_18280.
  Coniferyl alcohol <=> Guaiacyl lignin (R02596, EC 1.11.1.21). Catalysed by catalase-peroxidase: katG.
  4-Coumaryl alcohol <=> p-Hydroxyphenyl lignin (R04007, EC 1.11.1.21). Catalysed by catalase-peroxidase: katG.
  Isopentenyl diphosphate + Geranyl diphosphate <=> 2-cis,6-trans-Farnesyl diphosphate. Geranyl diphosphate + Isopentenyl diphosphate <=> 2-cis,6-trans-Farnesyl diphosphate + Diphosphate (R08528, EC 2.5.1.68). Catalysed by short-chain Z-isoprenyl diphosphate synthase: E4K62_11995.
  Dimethylallyl diphosphate <=> tRNA containing 6-isopentenyladenosine. Dimethylallyl diphosphate + tRNA adenine <=> Diphosphate + tRNA containing 6-isopentenyladenosine (R01122, EC 2.5.1.75). Catalysed by tRNA dimethylallyltransferase: miaA (E4K62_06205).
  Dimethylallyl diphosphate <=> 1-Hydroxy-2-methyl-2-butenyl 4-diphosphate. Dimethylallyl diphosphate + 2 Oxidized ferredoxin + H2O <=> 1-Hydroxy-2-methyl-2-butenyl 4-diphosphate + 2 Reduced ferredoxin + 2 H+ (R08210, EC 1.17.7.4). Catalysed by 4-hydroxy-3-methylbut-2-en-1-yl diphosphate reductase: E4K62_11950.
  Menaquinone <=> Menaquinol. Menaquinone + H+ + NADH <=> Menaquinol + NAD+ (R02964, EC 1.6.5.2). Catalysed by NAD(P)H dehydrogenase (quinone): E4K62_08215.
  Phylloquinol <=> Phylloquinone. Phylloquinone + NADH + H+ <=> Phylloquinol + NAD+ (R03816, EC 1.6.5.2). Catalysed by NAD(P)H dehydrogenase (quinone): E4K62_08215.
  (S)-2-Acetolactate <=> (R)-Acetoin. (S)-2-Acetolactate <=> (R)-Acetoin + CO2 (R02948, EC 4.1.1.5). Catalysed by acetolactate decarboxylase: E4K62_12565.
  L-Valine <=> 3-Methyl-2-oxobutanoic acid. L-Valine + Pyruvate <=> 3-Methyl-2-oxobutanoic acid + L-Alanine (R01215, EC 2.6.1.66). Catalysed by alanine-synthesizing transaminase: E4K62_05145.
  2-Oxoglutarate <=> Succinyl-CoA. 2-Oxoglutarate + CoA + NAD+ <=> Succinyl-CoA + CO2 + NADH + H+ (R08549, EC 1.2.1.105). Catalysed by dihydrolipoyl dehydrogenase: lpdA; multifunctional 2-oxoglutarate metabolism enzyme: E4K62_05225.
  L-Glutamate <=> 2-Oxoglutarate. 2 L-Glutamate + NADP+ <=> L-Glutamine + 2-Oxoglutarate + NADPH + H+ (R00114, EC 1.4.1.13). Catalysed by glutamate synthase (NADPH) large chain: gltB (E4K62_08505); glutamate synthase (NADPH) small chain: E4K62_08500.
  L-Glutamate <=> L-Glutamyl 5-phosphate. ATP + L-Glutamate <=> ADP + L-Glutamyl 5-phosphate (R00239, EC 2.7.2.11). Catalysed by glutamate 5-kinase: proB (E4K62_09740).
  L-Glutamate <=> N-Acetyl-L-glutamate. Acetyl-CoA + L-Glutamate <=> CoA + N-Acetyl-L-glutamate (R00259, EC 2.3.1.1). Catalysed by amino-acid N-acetyltransferase: E4K62_01275; glutamate N-acetyltransferase / amino-acid N-acetyltransferase: argJ (E4K62_06335).
  N-Acetyl-L-glutamate <=> N-Acetyl-L-glutamate 5-phosphate. ATP + N-Acetyl-L-glutamate <=> ADP + N-Acetyl-L-glutamate 5-phosphate (R02649, EC 2.7.2.8). Catalysed by acetylglutamate kinase: argB (E4K62_06340).
  Uroporphyrinogen I <=> Coproporphyrinogen I. Uroporphyrinogen I <=> Coproporphyrinogen I + 4 CO2 (R04972, EC 4.1.1.37). Catalysed by uroporphyrinogen decarboxylase: hemE.
  Coproporphyrinogen III <=> Coproporphyrin III. Coproporphyrinogen III + 3 Oxygen <=> Coproporphyrin III + 3 Hydrogen peroxide (R04178, EC 1.3.3.15). Catalysed by protoporphyrinogen/coproporphyrinogen III oxidase: hemG.
  Heme <=> Heme O. Heme + H2O + trans,trans-Farnesyl diphosphate <=> Heme O + Diphosphate (R07411, EC 2.5.1.141). Catalysed by heme o synthase: E4K62_07780.
  Heme <=> Biliverdin. Heme + 6 Reduced ferredoxin + 3 Oxygen + 6 H+ <=> Biliverdin + Fe2+ + CO + 6 Oxidized ferredoxin + 3 H2O (R11579, EC 1.14.15.20). Catalysed by heme oxygenase (biliverdin-producing, ferredoxin): E4K62_18160.
  3-Phospho-D-glycerate <=> 3-Phospho-D-glyceroyl phosphate. ATP + 3-Phospho-D-glycerate <=> ADP + 3-Phospho-D-glyceroyl phosphate (R01512, EC 2.7.2.3). Catalysed by phosphoglycerate kinase: E4K62_07730.
  3-Phospho-D-glycerate <=> 3-Phosphonooxypyruvate. 3-Phospho-D-glycerate + NAD+ <=> 3-Phosphonooxypyruvate + NADH + H+ (R01513, EC 1.1.1.95). Catalysed by D-3-phosphoglycerate dehydrogenase / 2-oxoglutarate reductase: E4K62_09250, E4K62_10530.
  L-Serine <=> Pyruvate. L-Serine <=> Pyruvate + Ammonia (R00220, EC 4.3.1.19). Catalysed by threonine dehydratase: E4K62_12020.
  L-Serine <=> O-Phospho-L-serine. O-Phospho-L-serine + H2O <=> L-Serine + Orthophosphate (R00582, EC 3.1.3.3). Catalysed by phosphoserine phosphatase: serB (E4K62_07905).
  O-Phospho-L-serine <=> 3-Phosphonooxypyruvate. O-Phospho-L-serine + 2-Oxoglutarate <=> 3-Phosphonooxypyruvate + L-Glutamate (R04173, EC 2.6.1.52). Catalysed by phosphoserine aminotransferase: E4K62_12995.
  L-Serine <=> L-Cysteine. L-Serine + Hydrogen sulfide <=> L-Cysteine + H2O (R00891, EC 4.2.1.22). Catalysed by cystathionine beta-synthase: E4K62_14390.
  L-Serine <=> L-Cystathionine. L-Serine + L-Homocysteine <=> L-Cystathionine + H2O (R01290, EC 4.2.1.22). Catalysed by cystathionine beta-synthase: E4K62_14390.
  L-Cystathionine <=> L-Homocysteine. L-Cystathionine + H2O <=> L-Homocysteine + Ammonia + Pyruvate (R01286, EC 4.4.1.13). Catalysed by cysteine-S-conjugate beta-lyase: E4K62_07365, E4K62_07820.
  2-(2'-Methylthio)ethylmalic acid <=> 3-(2'-Methylthio)ethylmalic acid (R08620, EC 4.2.1.170). Catalysed by 3-isopropylmalate/(R)-2-methylmalate dehydratase large subunit: leuC.
  2-Oxo-5-methylthiopentanoic acid <=> Homomethionine. 2-Oxo-5-methylthiopentanoic acid + L-Amino acid <=> Homomethionine + 2-Oxo acid (R08622, EC 2.6.1.-). Catalysed by branched-chain amino acid aminotransferase: E4K62_10510.
  D-Glycerate <=> 2-Phospho-D-glycerate. D-Glycerate + ATP <=> 2-Phospho-D-glycerate + ADP (R08572, EC 2.7.1.165). Catalysed by glycerate 2-kinase: E4K62_16330.
  2-Phospho-D-glycerate <=> Phosphoenolpyruvate. 2-Phospho-D-glycerate <=> Phosphoenolpyruvate + H2O (R00658, EC 4.2.1.11). Catalysed by enolase 1/2/3: E4K62_12100.
  2-Phospho-D-glycerate <=> 3-Phospho-D-glycerate (R01518, EC 5.4.2.11). Catalysed by 2,3-bisphosphoglycerate-dependent phosphoglycerate mutase: E4K62_13265; 2,3-bisphosphoglycerate-dependent phosphoglycerate mutase: E4K62_07445.
  Ammonia <=> L-Glutamine. L-Glutamine + H2O <=> L-Glutamate + Ammonia (R00256, EC 3.5.1.2, 6.3.5.5). Catalysed by glutaminase: glsA (E4K62_05490); carbamoyl-phosphate synthase large subunit: carB; carbamoyl-phosphate synthase small subunit: carA; phosphoribosylformylglycinamidine synthase subunit PurQ / glutaminase: purQ (E4K62_00585).
  L-Proline <=> (S)-1-Pyrroline-5-carboxylate. L-Proline + NAD+ <=> (S)-1-Pyrroline-5-carboxylate + NADH + H+ (R01248, EC 1.5.1.2). Catalysed by pyrroline-5-carboxylate reductase: E4K62_14945.
  L-Proline <=> (S)-1-Pyrroline-5-carboxylate. L-Proline + NADP+ <=> (S)-1-Pyrroline-5-carboxylate + NADPH + H+ (R01251, EC 1.5.1.2). Catalysed by pyrroline-5-carboxylate reductase: E4K62_14945.
  L-Proline <=> (S)-1-Pyrroline-5-carboxylate. L-Proline + Quinone <=> (S)-1-Pyrroline-5-carboxylate + Hydroquinone (R01253, EC 1.5.5.2). Catalysed by RHH-type transcriptional regulator, proline utilization regulon repressor / proline dehydrogenase / delta 1-pyrroline-5-carboxylate dehydrogenase: E4K62_14580, E4K62_16820.
  ATP + Glycerol <=> ADP + sn-Glycerol 3-phosphate (R00847, EC 2.7.1.30). Catalysed by glycerol kinase: glpK (E4K62_05785).
  Links sn-Glycerol 3-phosphate and Glycerol. sn-Glycerol 3-phosphate + H2O <=> Glycerol + Orthophosphate (R00841, EC 3.1.3.21). Catalysed by glycerol-1-phosphatase: E4K62_06405.
  Links D-Glyceraldehyde and D-Glycerate. D-Glyceraldehyde + NAD+ + H2O <=> D-Glycerate + NADH + H+ (R01752, EC 1.2.1.3). Catalysed by aldehyde dehydrogenase (NAD+): E4K62_18085.
  Phosphatidate <=> CDP-diacylglycerol. CTP + Phosphatidate <=> Diphosphate + CDP-diacylglycerol (R01799, EC 2.7.7.41). Catalysed by phosphatidate cytidylyltransferase: E4K62_10185.
  Phosphatidate <=> 1-Acyl-sn-glycerol 3-phosphate. Phosphatidate + CoA <=> 1-Acyl-sn-glycerol 3-phosphate + Acyl-CoA (R02241, EC 2.3.1.51). Catalysed by 1-acyl-sn-glycerol-3-phosphate acyltransferase: E4K62_05820, E4K62_06945.
  Links Triacylglycerol and 1,2-Diacyl-sn-glycerol. Triacylglycerol + CoA <=> 1,2-Diacyl-sn-glycerol + Acyl-CoA (R02251, EC 2.3.1.20). Catalysed by wax synthase / diacylglycerol O-acyltransferase: E4K62_10995.
  ADP <=> ATP. ATP + NDP <=> ADP + Nucleoside triphosphate (R00331, EC 2.7.4.6). Catalysed by nucleoside-diphosphate kinase: E4K62_09780.
  L-Ornithine <=> L-Glutamate 5-semialdehyde. L-Ornithine + 2-Oxoglutarate <=> L-Glutamate 5-semialdehyde + L-Glutamate (R00667, EC 2.6.1.13). Catalysed by ornithine--oxo-acid transaminase: rocD (E4K62_16810).
  L-Glutamate 5-semialdehyde <=> L-Glutamyl 5-phosphate. L-Glutamate 5-semialdehyde + Orthophosphate + NADP+ <=> L-Glutamyl 5-phosphate + NADPH + H+ (R03313, EC 1.2.1.41). Catalysed by glutamate-5-semialdehyde dehydrogenase: E4K62_09735.
  N-Acetyl-L-glutamate 5-semialdehyde <=> N-Acetyl-L-glutamate 5-phosphate. N-Acetyl-L-glutamate 5-semialdehyde + Orthophosphate + NADP+ <=> N-Acetyl-L-glutamate 5-phosphate + NADPH + H+ (R03443, EC 1.2.1.38). Catalysed by N-acetyl-gamma-glutamyl-phosphate reductase: E4K62_06330.
  sn-Glycerol 3-phosphate <=> Glycerone phosphate. sn-Glycerol 3-phosphate + NAD+ <=> Glycerone phosphate + NADH + H+ (R00842, EC 1.1.1.94). Catalysed by glycerol-3-phosphate dehydrogenase (NAD(P)+): E4K62_10390.
  sn-Glycerol 3-phosphate <=> Glycerone phosphate. sn-Glycerol 3-phosphate + NADP+ <=> Glycerone phosphate + NADPH + H+ (R00844, EC 1.1.1.94). Catalysed by glycerol-3-phosphate dehydrogenase (NAD(P)+): E4K62_10390.
  sn-Glycerol 3-phosphate <=> Glycerone phosphate. sn-Glycerol 3-phosphate + FAD <=> Glycerone phosphate + FADH2 (R00848, EC 1.1.5.3). Catalysed by glycerol-3-phosphate dehydrogenase: E4K62_05795, E4K62_14090.
  D-Ribulose 5-phosphate <=> D-Xylulose 5-phosphate (R01529, EC 5.1.3.1). Catalysed by ribulose-phosphate 3-epimerase: rpe (E4K62_08560).
  2-Polyprenyl-6-methoxy-1,4-benzoquinone <=> 2-Polyprenyl-3-methyl-6-methoxy-1,4-benzoquinone. 2-Polyprenyl-6-methoxy-1,4-benzoquinone + S-Adenosyl-L-methionine <=> 2-Polyprenyl-3-methyl-6-methoxy-1,4-benzoquinone + S-Adenosyl-L-homocysteine (R08774). Catalysed by demethylmenaquinone methyltransferase / 2-methoxy-6-polyprenyl-1,4-benzoquinol methylase: E4K62_14715.
  D-Fructose 6-phosphate <=> D-Fructose 1,6-bisphosphate. ATP + D-Fructose 6-phosphate <=> ADP + D-Fructose 1,6-bisphosphate (R00756, EC 2.7.1.11). Catalysed by ATP-dependent phosphofructokinase / diphosphate-dependent phosphofructokinase: E4K62_05965.
  D-Fructose 1,6-bisphosphate <=> Glycerone phosphate + D-Glyceraldehyde 3-phosphate (R01068, EC 4.1.2.13). Catalysed by fructose-bisphosphate aldolase, class II: E4K62_08420, fbaA (E4K62_11935), E4K62_16535.
  D-Glyceraldehyde 3-phosphate <=> Glycerone phosphate (R01015, EC 5.3.1.1). Catalysed by triosephosphate isomerase (TIM): E4K62_02430, E4K62_07735.
  D-Glyceraldehyde 3-phosphate <=> 3-Phospho-D-glyceroyl phosphate. D-Glyceraldehyde 3-phosphate + Orthophosphate + NAD+ <=> 3-Phospho-D-glyceroyl phosphate + NADH + H+ (R01061, EC 1.2.1.12). Catalysed by glyceraldehyde 3-phosphate dehydrogenase (phosphorylating): E4K62_01820, gap (E4K62_07725), gap (E4K62_12600).
  D-Glyceraldehyde 3-phosphate + D-Fructose 6-phosphate <=> D-Erythrose 4-phosphate + D-Xylulose 5-phosphate. D-Fructose 6-phosphate + D-Glyceraldehyde 3-phosphate <=> D-Erythrose 4-phosphate + D-Xylulose 5-phosphate (R01067, EC 2.2.1.1). Catalysed by transketolase: E4K62_07775.
  D-Glyceraldehyde 3-phosphate + Sedoheptulose 7-phosphate <=> D-Xylulose 5-phosphate + D-Ribose 5-phosphate. Sedoheptulose 7-phosphate + D-Glyceraldehyde 3-phosphate <=> D-Ribose 5-phosphate + D-Xylulose 5-phosphate (R01641, EC 2.2.1.1). Catalysed by transketolase: E4K62_07775.
  D-Ribose 5-phosphate <=> 5-Phospho-alpha-D-ribose 1-diphosphate. ATP + D-Ribose 5-phosphate <=> AMP + 5-Phospho-alpha-D-ribose 1-diphosphate (R01049, EC 2.7.6.1). Catalysed by ribose-phosphate pyrophosphokinase: E4K62_12210.
  D-Ribose 5-phosphate <=> D-Ribulose 5-phosphate (R01056, EC 5.3.1.6). Catalysed by ribose 5-phosphate isomerase B: E4K62_02425, E4K62_09925.
  D-Glyceraldehyde 3-phosphate + Sedoheptulose 7-phosphate <=> D-Erythrose 4-phosphate + D-Fructose 6-phosphate. Sedoheptulose 7-phosphate + D-Glyceraldehyde 3-phosphate <=> D-Erythrose 4-phosphate + D-Fructose 6-phosphate (R08575, EC 2.2.1.2). Catalysed by transaldolase: E4K62_03715, tal (E4K62_07770), E4K62_09320.
  D-Fructose 6-phosphate <=> D-Fructose 1,6-bisphosphate. D-Fructose 1,6-bisphosphate + H2O <=> D-Fructose 6-phosphate + Orthophosphate (R00762, EC 3.1.3.11). Catalysed by fructose-1,6-bisphosphatase II: glpX (E4K62_11930).
  D-Fructose 6-phosphate <=> D-Fructose 1,6-bisphosphate. Diphosphate + D-Fructose 6-phosphate <=> Orthophosphate + D-Fructose 1,6-bisphosphate (R00764, EC 2.7.1.90). Catalysed by ATP-dependent phosphofructokinase / diphosphate-dependent phosphofructokinase: E4K62_05965.
  2-Oxoadipate <=> Glutaryl-CoA. 2-Oxoadipate + CoA + NAD+ <=> Glutaryl-CoA + CO2 + NADH + H+ (R01933, EC 1.2.1.-). Catalysed by dihydrolipoyl dehydrogenase: lpdA.
  Glutaryl-CoA <=> Crotonoyl-CoA. Glutaryl-CoA + Electron-transferring flavoprotein <=> Crotonoyl-CoA + Reduced electron-transferring flavoprotein + CO2 (R02488, EC 1.3.8.6). Catalysed by glutaryl-CoA dehydrogenase: E4K62_03970, E4K62_16800, E4K62_17320.
  Deacetylcephalosporin C <=> Cephalosporin C. Cephalosporin C + H2O <=> Deacetylcephalosporin C + Acetate (R03062, EC 3.1.1.41). Catalysed by cephalosporin-C deacetylase: E4K62_04180, E4K62_06595.
  Indole <=> L-Tryptophan. L-Serine + Indole <=> L-Tryptophan + H2O (R00674, EC 4.2.1.20). Catalysed by tryptophan synthase alpha chain: E4K62_00185, E4K62_08515; tryptophan synthase beta chain: trpB.
  L-Arginine <=> Urea + L-Ornithine. L-Arginine + H2O <=> L-Ornithine + Urea (R00551, EC 3.5.3.1). Catalysed by arginase: E4K62_05375, E4K62_17195.
  Agmatine <=> N-Carbamoylputrescine. Agmatine + H2O <=> N-Carbamoylputrescine + Ammonia (R01416, EC 3.5.3.12). Catalysed by agmatine deiminase: E4K62_13680.
  Propanoyl-CoA <=> (S)-Methylmalonyl-CoA. ATP + Propanoyl-CoA + HCO3- <=> ADP + Orthophosphate + (S)-Methylmalonyl-CoA (R01859, EC 6.4.1.3). Catalysed by acetyl-CoA/propionyl-CoA/long-chain acyl-CoA carboxylase, biotin carboxylase, biotin carboxyl carrier protein: E4K62_04740; propionyl-CoA/long-chain acyl-CoA carboxylase carboxyl transferase subunit: E4K62_04775.
  Prephenate <=> 3-(4-Hydroxyphenyl)pyruvate. Prephenate + NAD+ <=> 3-(4-Hydroxyphenyl)pyruvate + CO2 + NADH + H+ (R01728, EC 1.3.1.12). Catalysed by prephenate dehydrogenase: E4K62_06465.
  Isocitrate <=> Oxalosuccinate. Isocitrate + NADP+ <=> Oxalosuccinate + NADPH + H+ (R01899, EC 1.1.1.42). Catalysed by isocitrate dehydrogenase: E4K62_04175.
  Oxalosuccinate <=> 2-Oxoglutarate. Oxalosuccinate <=> 2-Oxoglutarate + CO2 (R00268, EC 1.1.1.42). Catalysed by isocitrate dehydrogenase: E4K62_04175.
  (S)-Malate <=> Oxaloacetate. (S)-Malate + Quinone <=> Oxaloacetate + Hydroquinone (R00361, EC 1.1.5.4). Catalysed by malate dehydrogenase (quinone): E4K62_13535.
  (S)-Malate <=> Fumarate. (S)-Malate <=> Fumarate + H2O (R01082, EC 4.2.1.2). Catalysed by fumarate hydratase, class II: E4K62_11975.
  D-Glucose 1-phosphate <=> alpha-D-Glucose 6-phosphate (R00959, EC 5.4.2.2). Catalysed by phosphoglucomutase: E4K62_16325.
  alpha-D-Glucose 6-phosphate <=> beta-D-Glucose 6-phosphate (R02739, EC 5.3.1.9). Catalysed by glucose-6-phosphate isomerase: E4K62_07455, E4K62_07765; glucose-6-phosphate isomerase, archaeal: E4K62_09240.
  beta-D-Glucose 6-phosphate <=> D-Glucono-1,5-lactone 6-phosphate. beta-D-Glucose 6-phosphate + NADP+ <=> D-Glucono-1,5-lactone 6-phosphate + NADPH + H+ (R02736, EC 1.1.1.363, 1.1.1.49). Catalysed by glucose-6-phosphate 1-dehydrogenase: E4K62_07760, E4K62_17805.
  D-Glucono-1,5-lactone 6-phosphate <=> 6-Phospho-D-gluconate. D-Glucono-1,5-lactone 6-phosphate + H2O <=> 6-Phospho-D-gluconate (R02035, EC 3.1.1.31). Catalysed by 6-phosphogluconolactonase: pgl (E4K62_07750).
  6-Phospho-D-gluconate <=> D-Ribulose 5-phosphate. 6-Phospho-D-gluconate + NADP+ <=> D-Ribulose 5-phosphate + CO2 + NADPH + H+ (R01528, EC 1.1.1.44). Catalysed by 6-phosphogluconate dehydrogenase: gndA (E4K62_12170), gnd (E4K62_13835).
  6-Phospho-D-gluconate <=> D-Ribulose 5-phosphate. 6-Phospho-D-gluconate + NAD+ <=> D-Ribulose 5-phosphate + CO2 + NADH + H+ (R10221, EC 1.1.1.343). Catalysed by 6-phosphogluconate dehydrogenase: gndA, gnd.
  beta-D-Glucose 6-phosphate <=> D-Glucono-1,5-lactone 6-phosphate. beta-D-Glucose 6-phosphate + NAD+ <=> D-Glucono-1,5-lactone 6-phosphate + NADH + H+ (R10907, EC 1.1.1.363). Catalysed by glucose-6-phosphate 1-dehydrogenase: E4K62_07760, E4K62_17805.
  alpha-D-Glucose 6-phosphate <=> beta-D-Fructose 6-phosphate (R02740, EC 5.3.1.9). Catalysed by glucose-6-phosphate isomerase: E4K62_07455, E4K62_07765; glucose-6-phosphate isomerase, archaeal: E4K62_09240.
  alpha-D-Glucose 6-phosphate <=> D-Fructose 6-phosphate (R13199, EC 5.3.1.9). Catalysed by glucose-6-phosphate isomerase: E4K62_07455, E4K62_07765; glucose-6-phosphate isomerase, archaeal: E4K62_09240.
  D-Glucose 1-phosphate <=> D-Glucose 6-phosphate (R08639, EC 5.4.2.2). Catalysed by phosphoglucomutase: E4K62_16325.
  D-Glucose 6-phosphate <=> D-Glucose. ATP + D-Glucose <=> ADP + D-Glucose 6-phosphate (R00299, EC 2.7.1.2). Catalysed by glucokinase: E4K62_04215, E4K62_06940.
  D-Glucono-1,5-lactone <=> D-Gluconic acid. D-Glucono-1,5-lactone + H2O <=> D-Gluconic acid (R01519, EC 3.1.1.17). Catalysed by gluconolactonase: E4K62_15515.
  D-Gluconic acid <=> 6-Phospho-D-gluconate. ATP + D-Gluconic acid <=> ADP + 6-Phospho-D-gluconate (R01737, EC 2.7.1.12). Catalysed by gluconokinase: E4K62_15380.
  D-Glucose 6-phosphate <=> D-Fructose 6-phosphate (R00771, EC 5.3.1.9). Catalysed by glucose-6-phosphate isomerase: E4K62_07455, E4K62_07765; glucose-6-phosphate isomerase, archaeal: E4K62_09240.
  1D-myo-Inositol 3-phosphate <=> myo-Inositol. 1D-myo-Inositol 3-phosphate + H2O <=> myo-Inositol + Orthophosphate (R01187, EC 3.1.3.25). Catalysed by myo-inositol-1(or 4)-monophosphatase: E4K62_14545.
  myo-Inositol <=> 2,4,6/3,5-Pentahydroxycyclohexanone. myo-Inositol + NAD+ <=> 2,4,6/3,5-Pentahydroxycyclohexanone + NADH + H+ (R01183, EC 1.1.1.18). Catalysed by myo-inositol 2-dehydrogenase / D-chiro-inositol 1-dehydrogenase: E4K62_03675.
  Starch <=> D-Glucose 1-phosphate. Starch + Orthophosphate <=> Amylose + D-Glucose 1-phosphate (R02111, EC 2.4.1.1). Catalysed by glycogen phosphorylase: glgP (E4K62_06875).
  L-Homoserine <=> O-Succinyl-L-homoserine. Succinyl-CoA + L-Homoserine <=> CoA + O-Succinyl-L-homoserine (R01777, EC 2.3.1.46). Catalysed by homoserine O-acetyltransferase/O-succinyltransferase: E4K62_05275.
  O-Succinyl-L-homoserine <=> Succinate + L-Cystathionine. O-Succinyl-L-homoserine + L-Cysteine <=> L-Cystathionine + Succinate (R03260, EC 2.5.1.48). Catalysed by cystathionine gamma-synthase: E4K62_14395.
  Succinate <=> Succinyl-CoA. ATP + Succinate + CoA <=> ADP + Orthophosphate + Succinyl-CoA (R00405, EC 6.2.1.5). Catalysed by succinyl-CoA synthetase alpha subunit: sucD (E4K62_04010); succinyl-CoA synthetase beta subunit: sucC (E4K62_04005).
  Succinate <=> Fumarate. Quinone + Succinate <=> Hydroquinone + Fumarate (R02164, EC 1.3.5.1). Catalysed by succinate dehydrogenase flavoprotein subunit: E4K62_04620; succinate dehydrogenase iron-sulfur subunit: E4K62_04615; succinate dehydrogenase cytochrome b subunit: sdhC (E4K62_04630); succinate dehydrogenase membrane anchor subunit: E4K62_04625.
  L-Threonine <=> Glycine. L-Threonine <=> Glycine + Acetaldehyde (R00751, EC 4.1.2.48). Catalysed by threonine aldolase: E4K62_02460.
  L-Threonine <=> 2-Oxobutanoate. L-Threonine <=> 2-Oxobutanoate + Ammonia (R00996, EC 4.3.1.19). Catalysed by threonine dehydratase: E4K62_12020.
  beta-Citronellol <=> (R)-(+)-Citronellal. beta-Citronellol + NAD+ <=> (R)-(+)-Citronellal + NADH + H+ (R10125, EC 1.1.1.-). Catalysed by citronellol/citronellal dehydrogenase: E4K62_17030.
  Penicillin <=> Penicilloic acid. Penicillin + H2O <=> Penicilloic acid (R06363, EC 3.5.2.6). Catalysed by beta-lactamase class A: E4K62_15955, E4K62_17705.
  Fe-coproporphyrin III <=> Coproporphyrin III. Fe-coproporphyrin III + 2 H+ <=> Coproporphyrin III + Fe2+ (R11329, EC 4.99.1.9). Catalysed by protoporphyrin/coproporphyrin ferrochelatase: E4K62_09930.
  Aminofructose 6-phosphate <=> Iminoerythrose 4-phosphate. Aminofructose 6-phosphate + D-Ribose 5-phosphate <=> Iminoerythrose 4-phosphate + Sedoheptulose 7-phosphate (R06590, EC 2.2.1.1). Catalysed by transketolase: E4K62_07775.
  AMP <=> ADP. ATP + AMP <=> 2 ADP (R00127, EC 2.7.4.3). Catalysed by adenylate kinase: E4K62_02785.
  IMP <=> 1-(5'-Phosphoribosyl)-5-formamido-4-imidazolecarboxamide. IMP + H2O <=> 1-(5'-Phosphoribosyl)-5-formamido-4-imidazolecarboxamide (R01127, EC 3.5.4.10). Catalysed by phosphoribosylaminoimidazolecarboxamide formyltransferase / IMP cyclohydrolase: purH (E4K62_04035).
  IMP <=> Xanthosine 5'-phosphate. IMP + NAD+ + H2O <=> Xanthosine 5'-phosphate + NADH + H+ (R01130, EC 1.1.1.205). Catalysed by IMP dehydrogenase: guaB (E4K62_03505), E4K62_03510.
  Xanthosine 5'-phosphate <=> Xanthine. Xanthosine 5'-phosphate + Diphosphate <=> Xanthine + 5-Phospho-alpha-D-ribose 1-diphosphate (R02142, EC 2.4.2.8). Catalysed by hypoxanthine phosphoribosyltransferase: hpt (E4K62_01150).
  Xanthosine 5'-phosphate <=> Xanthosine. Xanthosine 5'-phosphate + H2O <=> Xanthosine + Orthophosphate (R02719, EC 3.1.3.5). Catalysed by 5'-nucleotidase: E4K62_09610, E4K62_15695; 5'-nucleotidase: E4K62_17750; 5'/3'-nucleotidase: E4K62_13865.
  Xanthosine <=> Xanthine. Xanthosine + Orthophosphate <=> Xanthine + alpha-D-Ribose 1-phosphate (R02297, EC 2.4.2.1). Catalysed by purine-nucleoside phosphorylase: E4K62_04730; purine-nucleoside phosphorylase: deoD (E4K62_15660).
  N-Acetylornithine <=> L-Ornithine. N-Acetylornithine + H2O <=> Acetate + L-Ornithine (R00669, EC 3.5.1.16). Catalysed by acetylornithine deacetylase: E4K62_16680.
  (S)-Lactate <=> Pyruvate. (S)-Lactate + NAD+ <=> Pyruvate + NADH + H+ (R00703, EC 1.1.1.27). Catalysed by L-lactate dehydrogenase: E4K62_01385.
  Ethanol <=> Acetaldehyde. Ethanol + NAD+ <=> Acetaldehyde + NADH + H+ (R00754, EC 1.1.1.1). Catalysed by alcohol dehydrogenase, propanol-preferring: E4K62_17995.
  5-Phosphoribosylamine <=> 5-Phospho-alpha-D-ribose 1-diphosphate. 5-Phosphoribosylamine + Diphosphate + L-Glutamate <=> L-Glutamine + 5-Phospho-alpha-D-ribose 1-diphosphate + H2O (R01072, EC 2.4.2.14). Catalysed by amidophosphoribosyltransferase: purF (E4K62_00655).
  L-Leucine <=> 4-Methyl-2-oxopentanoate. L-Leucine + 2-Oxoglutarate <=> 4-Methyl-2-oxopentanoate + L-Glutamate (R01090, EC 2.6.1.42). Catalysed by branched-chain amino acid aminotransferase: E4K62_10510.
  Butanoyl-CoA <=> Crotonoyl-CoA. Butanoyl-CoA + FAD <=> FADH2 + Crotonoyl-CoA (R01175, EC 1.3.3.6, 1.3.8.7). Catalysed by acyl-CoA oxidase: E4K62_00825; acyl-CoA dehydrogenase: E4K62_00735.
  alpha-D-Glucose <=> beta-D-Glucose (R01602, EC 5.1.3.3). Catalysed by aldose 1-epimerase: E4K62_15290.
  beta-D-Glucose <=> beta-D-Glucose 6-phosphate. ATP + beta-D-Glucose <=> ADP + beta-D-Glucose 6-phosphate (R01600, EC 2.7.1.2). Catalysed by glucokinase: E4K62_04215, E4K62_06940.
  beta-D-Glucose <=> beta-D-Glucose 6-phosphate. Polyphosphate + beta-D-Glucose <=> Polyphosphate + beta-D-Glucose 6-phosphate (R02187, EC 2.7.1.63). Catalysed by polyphosphate glucokinase: E4K62_09210.
  Apo-[acyl-carrier protein] <=> Acyl-carrier protein. CoA + Apo-[acyl-carrier protein] <=> Adenosine 3',5'-bisphosphate + Acyl-carrier protein (R01625, EC 2.7.8.7). Catalysed by holo-[acyl-carrier protein] synthase: E4K62_03390.
  alpha-D-Glucose <=> alpha-D-Glucose 6-phosphate. ATP + alpha-D-Glucose <=> ADP + alpha-D-Glucose 6-phosphate (R01786, EC 2.7.1.2). Catalysed by glucokinase: E4K62_04215, E4K62_06940.
  alpha-D-Glucose <=> alpha-D-Glucose 6-phosphate. Polyphosphate + alpha-D-Glucose <=> Polyphosphate + alpha-D-Glucose 6-phosphate (R02189, EC 2.7.1.63). Catalysed by polyphosphate glucokinase: E4K62_09210.
  N-Acetylornithine <=> N-Acetyl-L-glutamate 5-semialdehyde. N-Acetylornithine + 2-Oxoglutarate <=> N-Acetyl-L-glutamate 5-semialdehyde + L-Glutamate (R02283, EC 2.6.1.11). Catalysed by acetylornithine/N-succinyldiaminopimelate aminotransferase: E4K62_06345.
  Prunasin <=> Mandelonitrile. Prunasin + H2O <=> Mandelonitrile + D-Glucose (R02558, EC 3.2.1.21). Catalysed by beta-glucosidase: E4K62_00610, E4K62_15055.
  Long-chain alcohol <=> Wax ester. Long-chain acyl-CoA + Long-chain alcohol <=> CoA + Wax ester (R13459, EC 2.3.1.75). Catalysed by wax synthase / diacylglycerol O-acyltransferase: E4K62_10995.
  (R,R)-Butane-2,3-diol <=> (R)-Acetoin. (R,R)-Butane-2,3-diol + NAD+ <=> (R)-Acetoin + NADH + H+ (R02946, EC 1.1.1.4). Catalysed by (R,R)-butanediol dehydrogenase / meso-butanediol dehydrogenase / diacetyl reductase: E4K62_16365.
  Prunasin <=> Amygdalin. Prunasin + D-Glucose <=> Amygdalin + H2O (R02985, EC 3.2.1.21). Catalysed by beta-glucosidase: E4K62_00610, E4K62_15055.
  (S)-3-Hydroxybutanoyl-CoA <=> Crotonoyl-CoA. (S)-3-Hydroxybutanoyl-CoA <=> Crotonoyl-CoA + H2O (R03026, EC 4.2.1.150, 4.2.1.17). Catalysed by enoyl-CoA hydratase: E4K62_16890; short-chain-enoyl-CoA hydratase: E4K62_15495.
  (S)-2-Methylbutanoyl-CoA <=> 2-Methylbut-2-enoyl-CoA. (S)-2-Methylbutanoyl-CoA + Acceptor <=> 2-Methylbut-2-enoyl-CoA + Reduced acceptor (R03172, EC 1.3.8.5, 1.3.8.7). Catalysed by acyl-CoA dehydrogenase: E4K62_00735; short-chain 2-methylacyl-CoA dehydrogenase: E4K62_07985.
  Links (S)-2-Methylbutanoyl-CoA and CoA. (S)-2-Methylbutanoyl-CoA + Enzyme N6-(dihydrolipoyl)lysine <=> CoA + [Dihydrolipoyllysine-residue (2-methylpropanoyl)transferase] S-(2-methylbutanoyl)dihydrolipoyllysine (R03174, EC 2.3.1.168). Catalysed by 2-oxoisovalerate dehydrogenase E2 component (dihydrolipoyl transacylase): E4K62_07970, E4K62_18265.
  5-Phosphoribosylamine <=> 5'-Phosphoribosylglycinamide. ATP + 5-Phosphoribosylamine + Glycine <=> ADP + Orthophosphate + 5'-Phosphoribosylglycinamide (R04144, EC 6.3.4.13). Catalysed by phosphoribosylamine---glycine ligase: purD (E4K62_00630).
  5'-Phosphoribosylglycinamide <=> 5'-Phosphoribosyl-N-formylglycinamide. 10-Formyltetrahydrofolate + 5'-Phosphoribosylglycinamide <=> Tetrahydrofolate + 5'-Phosphoribosyl-N-formylglycinamide (R04325, EC 2.1.2.2). Catalysed by phosphoribosylglycinamide formyltransferase 1: E4K62_04030.
  5'-Phosphoribosyl-N-formylglycinamide <=> 2-(Formamido)-N1-(5'-phosphoribosyl)acetamidine. ATP + 5'-Phosphoribosyl-N-formylglycinamide + L-Glutamine + H2O <=> ADP + Orthophosphate + 2-(Formamido)-N1-(5'-phosphoribosyl)acetamidine + L-Glutamate (R04463, EC 6.3.5.3). Catalysed by phosphoribosylformylglycinamidine synthase subunit PurS: purS (E4K62_00590); phosphoribosylformylglycinamidine synthase subunit PurQ / glutaminase: purQ; phosphoribosylformylglycinamidine synthase subunit PurL: purL (E4K62_00365).
  2-(Formamido)-N1-(5'-phosphoribosyl)acetamidine <=> Aminoimidazole ribotide. ATP + 2-(Formamido)-N1-(5'-phosphoribosyl)acetamidine <=> ADP + Orthophosphate + Aminoimidazole ribotide (R04208, EC 6.3.3.1). Catalysed by phosphoribosylformylglycinamidine cyclo-ligase: E4K62_00650.
  Aminoimidazole ribotide <=> 5-Carboxyamino-1-(5-phospho-D-ribosyl)imidazole. ATP + Aminoimidazole ribotide + HCO3- <=> ADP + Orthophosphate + 5-Carboxyamino-1-(5-phospho-D-ribosyl)imidazole (R07404, EC 6.3.4.18). Catalysed by 5-(carboxyamino)imidazole ribonucleotide synthase: E4K62_04795.
  5-Carboxyamino-1-(5-phospho-D-ribosyl)imidazole <=> 1-(5-Phospho-D-ribosyl)-5-amino-4-imidazolecarboxylate (R07405, EC 5.4.99.18). Catalysed by 5-(carboxyamino)imidazole ribonucleotide mutase: purE (E4K62_04800).
  1-(5-Phospho-D-ribosyl)-5-amino-4-imidazolecarboxylate <=> 1-(5'-Phosphoribosyl)-5-amino-4-(N-succinocarboxamide)-imidazole. ATP + 1-(5-Phospho-D-ribosyl)-5-amino-4-imidazolecarboxylate + L-Aspartate <=> ADP + Orthophosphate + 1-(5'-Phosphoribosyl)-5-amino-4-(N-succinocarboxamide)-imidazole (R04591, EC 6.3.2.6). Catalysed by phosphoribosylaminoimidazole-succinocarboxamide synthase: E4K62_00625.
  1-(5'-Phosphoribosyl)-5-amino-4-(N-succinocarboxamide)-imidazole <=> 1-(5'-Phosphoribosyl)-5-amino-4-imidazolecarboxamide. 1-(5'-Phosphoribosyl)-5-amino-4-(N-succinocarboxamide)-imidazole <=> Fumarate + 1-(5'-Phosphoribosyl)-5-amino-4-imidazolecarboxamide (R04559, EC 4.3.2.2). Catalysed by adenylosuccinate lyase: purB (E4K62_18305).
  1-(5'-Phosphoribosyl)-5-amino-4-imidazolecarboxamide <=> 1-(5'-Phosphoribosyl)-5-formamido-4-imidazolecarboxamide. 10-Formyltetrahydrofolate + 1-(5'-Phosphoribosyl)-5-amino-4-imidazolecarboxamide <=> Tetrahydrofolate + 1-(5'-Phosphoribosyl)-5-formamido-4-imidazolecarboxamide (R04560, EC 2.1.2.3). Catalysed by phosphoribosylaminoimidazolecarboxamide formyltransferase / IMP cyclohydrolase: purH.
  (2S,3S)-3-Hydroxy-2-methylbutanoyl-CoA <=> 2-Methylbut-2-enoyl-CoA. (2S,3S)-3-Hydroxy-2-methylbutanoyl-CoA <=> 2-Methylbut-2-enoyl-CoA + H2O (R04204, EC 4.2.1.17). Catalysed by enoyl-CoA hydratase: E4K62_16890.
  2-Octaprenyl-6-methoxy-1,4-benzoquinone <=> 2-Octaprenyl-3-methyl-6-methoxy-1,4-benzoquinone. 2-Octaprenyl-6-methoxy-1,4-benzoquinone + S-Adenosyl-L-methionine <=> 2-Octaprenyl-3-methyl-6-methoxy-1,4-benzoquinone + S-Adenosyl-L-homocysteine (R04990). Catalysed by demethylmenaquinone methyltransferase / 2-methoxy-6-polyprenyl-1,4-benzoquinol methylase: E4K62_14715.
  meso-2,3-Butanediol <=> (S)-Acetoin. meso-2,3-Butanediol + NAD+ <=> (S)-Acetoin + NADH + H+ (R10504, EC 1.1.1.-). Catalysed by (R,R)-butanediol dehydrogenase / meso-butanediol dehydrogenase / diacetyl reductase: E4K62_16365.
  Very-long-chain acyl-CoA <=> Very-long-chain alpha-carboxyacyl-CoA. ATP + Very-long-chain acyl-CoA + HCO3- <=> ADP + Orthophosphate + Very-long-chain alpha-carboxyacyl-CoA (R13256, EC 6.4.1.-). Catalysed by acetyl-CoA/propionyl-CoA/long-chain acyl-CoA carboxylase, biotin carboxylase, biotin carboxyl carrier protein: E4K62_04740; propionyl-CoA/long-chain acyl-CoA carboxylase carboxyl transferase subunit: E4K62_04775.
  UDP-glucose <=> D-Glucose 1-phosphate. UTP + D-Glucose 1-phosphate <=> Diphosphate + UDP-glucose (R00289, EC 2.7.7.9). Catalysed by UTP--glucose-1-phosphate uridylyltransferase: galU (E4K62_12620).
  D-Fructose <=> D-Fructose 6-phosphate. ATP + D-Fructose <=> ADP + D-Fructose 6-phosphate (R00760, EC 2.7.1.4). Catalysed by fructokinase: E4K62_14595.
  Sucrose <=> D-Fructose. Sucrose + H2O <=> D-Fructose + D-Glucose (R00801, EC 3.2.1.20). Catalysed by alpha-glucosidase: E4K62_00455.
  UDP-glucose <=> alpha,alpha'-Trehalose 6-phosphate. UDP-glucose + alpha-D-Glucose 6-phosphate <=> UDP + alpha,alpha'-Trehalose 6-phosphate (R02737, EC 2.4.1.15). Catalysed by trehalose 6-phosphate synthase: otsA (E4K62_10575).
  alpha,alpha'-Trehalose 6-phosphate <=> alpha,alpha-Trehalose. alpha,alpha'-Trehalose 6-phosphate + H2O <=> alpha,alpha-Trehalose + Orthophosphate (R02778, EC 3.1.3.12). Catalysed by trehalose 6-phosphate phosphatase: otsB (E4K62_10570).
  (S)-3-Methyl-2-oxopentanoic acid + Enzyme N6-(lipoyl)lysine <=> [Dihydrolipoyllysine-residue (2-methylpropanoyl)transferase] S-(2-methylbutanoyl)dihydrolipoyllysine + CO2 (R04225, EC 1.2.4.4). Catalysed by 2-oxoisovalerate dehydrogenase E1 component subunit alpha: E4K62_04420, pdhA (E4K62_07960), E4K62_18275; 2-oxoisovalerate dehydrogenase E1 component subunit beta: E4K62_04415, E4K62_07965, E4K62_18270; 2-oxoisovalerate dehydrogenase E1 component: E4K62_15360.
  Prephytoene diphosphate <=> all-trans-Phytoene + Diphosphate (R07270, EC 2.5.1.32). Catalysed by 15-cis-phytoene synthase: E4K62_11390.
  Enzyme N6-(dihydrolipoyl)lysine + NAD+ <=> Enzyme N6-(lipoyl)lysine + NADH + H+ (R07618, EC 1.8.1.4). Catalysed by dihydrolipoyl dehydrogenase: lpdA.

[Modules complete in this genome]
  Valine/isoleucine biosynthesis, pyruvate => valine / 2-oxobutanoate => isoleucine (M00019)
  Cysteine biosynthesis, serine => cysteine (M00021)
  Riboflavin biosynthesis, plants and bacteria, GTP => riboflavin/FMN/FAD (M00125)
  C10-C20 isoprenoid biosynthesis, bacteria (M00364)
  C10-C20 isoprenoid biosynthesis, archaea (M00365)
  Histidine biosynthesis, PRPP => histidine (M00026)
  Threonine biosynthesis, aspartate => homoserine => threonine (M00018)
  C5 isoprenoid biosynthesis, non-mevalonate pathway (M00096)
  Leucine biosynthesis, 2-oxoisovalerate => 2-oxoisocaproate (M00432)
  dTDP-L-Rha biosynthesis, Glc-1P => dTDP-L-Rha (M00793)
  Ornithine-ammonia cycle (M00978)
